Tryptophan metabolism in Leptospira interrogans
Subsystem of 173.210 (emmamglass/PATHGENN), a genome-scale metabolic model of Leptospira interrogans. It holds 10 reactions and 12 genes.
The model file names no subsystems; reactions are grouped by the subsystem or pathway that their identifiers have in BiGG, VMH, KEGG or MetaCyc, so a group may be only a fragment of its pathway.
Identifiers like cthe:Chro_2389 are KEGG genes, often of other species, which seem to stand in for this genome's matching genes.

reaction | equation | compartment | EC | gene rule | PMID
rxn31773_c: Tryptamine:Oxygen Oxidoreductase(Deaminating) | O2 + Tryptamine + H2O → H2O2 + Indoleacetaldehyde + NH3 | cytosol | 1.4.3.22, 1.4.3.4, 1.4.3.6 | cthe:Chro_2389 or grs:C7S20_17155 | -
rxn31901_c: Indole-3-acetaldehyde:NAD+ oxidoreductase | H2O + NAD + Indoleacetaldehyde ⇌ NADH + 2 H+ + Indoleacetate | cytosol | 1.2.1.3 | sld:T261_0279 or lil:LA_0869 | -
rxn21114_c: Serotonin Oxidase | Serotonin + H2O + O2 → 5-Hydroxyindoleacetaldehyde + NH3 + H2O2 | cytosol | 1.4.3.4 | cthe:Chro_2389 or grs:C7S20_17155 | -
rxn33432_c: 5-Hydroxyindoleacetaldehyde:NAD+ oxidoreductase | H2O + NAD + 5-Hydroxyindoleacetaldehyde ⇌ 5-Hydroxyindoleacetate + NADH + 2 H+ | cytosol | 1.2.1.3 | sld:T261_0279 or lil:LA_0869 | -
rxn03358_c: 3-Hydroxykynurenamine:Oxygen Oxidoreductase(Deaminating)(Flavin-Containing) | 3-Hydroxykynurenamine + O2 → Quinoline-4,8-diol + NH3 + H2O2 | cytosol | 1.4.3.4 | cthe:Chro_2389 or grs:C7S20_17155 | -
rxn03359_c: 5-Hydroxykynurenamine:Oxygen Oxidoreductase(Deaminating)(Flavin-Containing) | 5-Hydroxykynurenamine + O2 → Quinoline-4,6-diol + NH3 + H2O2 | cytosol | 1.4.3.4 | cthe:Chro_2389 or grs:C7S20_17155 | -
rxn38702_c: Indole Acetamide Hydrolase | Indole-3-acetamide + H2O → Indoleacetate + NH3 | cytosol | 3.5.1.4 | fbt:D770_25305 or lil:LA_1333 or lagg:B0E33_10030 or gsk:KN400_2489 | -
rxn11962_c: Hydorogen-peroxide:hydrogen-peroxide oxidoreductase | 2 3-Hydroxyanthranilate + 4 O2 → 2 O2- + Cinnavalininate + 2 H2O2 + 2 H+ | cytosol | 1.11.1.21, 1.11.1.6 | sauo:BV401_39280 or lil:LA_1859 | -
rxn03003_c: 2-Amino-3-carboxymuconate semialdehyde carboxy-lyase | 2-Amino-3-carboxymuconate semialdehyde + H+ → 2-Aminomuconate semialdehyde + CO2 | cytosol | 4.1.1.45 | bmd:BMD_3577 | -
rxn33618_c: 2-Oxoadipate Dehydrogenase Complex | 2-Oxoadipate + NAD + CoA ⇌ NADH + CO2 + Glutaryl-CoA | cytosol | 1.2.4.2, 1.8.1.4, 2.3.1.61 | lil:LA_1224 | -